One subsystem of Path2Models BMID000000140738, a genome-scale metabolic model of Yersinia pestis A1122: 19 reactions and 15 genes.
The model assigns no subsystems; reactions are grouped by the KEGG pathway of their KEGG reaction, so a group may be only a fragment of its pathway. Arrows are two-way because the pipeline did not curate directions.

- sedoheptulose 7-phosphate(2-) <=> D-glycero-beta-D-manno-heptose 7-phosphate in the intracellular. D-glycero-beta-D-manno-heptose-7-phosphate aldose-ketose-isomerase (EC 5.3.1.28), encoded by A1122_09770.
- H(+) + D-glycero-beta-D-manno-heptose 1,7-bisphosphate + ADP <=> D-glycero-beta-D-manno-heptose 7-phosphate + ATP in the intracellular. ATP:D-glycero-beta-D-manno-heptose 7-phosphate 1-phosphotransferase (EC 2.7.1.167), encoded by A1122_01805.
- D-glycero-beta-D-manno-heptose 1,7-bisphosphate + H2O <=> D-glycero-beta-D-manno-heptose 1-phosphate + phosphate in the intracellular. D-glycero-beta-D-manno-heptose 1,7-bisphosphate 7-phosphohydrolase (EC 3.1.3.82), encoded by A1122_20645.
- H(+) + D-glycero-beta-D-manno-heptose 1-phosphate + ATP <=> diphosphate(3-) + ADP-D-glycero-D-manno-heptose(2-) in the intracellular. ATP:D-glycero-beta-D-manno-heptose 1-phosphate adenylyltransferase (EC 2.7.7.70), encoded by A1122_01805.
- ADP-D-glycero-D-manno-heptose(2-) <=> ADP-L-glycero-beta-D-manno-heptose in the intracellular. ADP-D-glycero-D-manno-heptose 6-epimerase (EC 5.1.3.20), encoded by A1122_04855.
- H(+) + diphosphate(3-) + CMP-3-deoxy-D-manno-octulosonate <=> CTP(3-) + 3-deoxy-D-manno-octulosonate in the intracellular. CTP:3-deoxy-D-manno-octulosonate cytidylyltransferase (EC 2.7.7.38), encoded by A1122_19135.
- phosphate + 3-deoxy-D-manno-octulosonate <=> 8-phosphonato-3-deoxy-D-manno-oct-2-ulosonate(3-) + H2O in the intracellular. 3-Deoxy-D-manno-octulosonate-8-phosphate 8-phosphohydrolase (EC 3.1.3.45), encoded by A1122_08000.
- D-arabinose 5-phosphate + H2O + phosphoenolpyruvate <=> 8-phosphonato-3-deoxy-D-manno-oct-2-ulosonate(3-) + phosphate in the intracellular. phosphoenolpyruvate:D-arabinose-5-phosphate C-(1-carboxyvinyl)transferase (phosphate-hydrolysing, 2-carboxy-2-oxoethyl-forming) (EC 2.5.1.55, 4.1.2.16), encoded by A1122_16060.
- holo-[acyl-carrier protein] + Kdo2-lipid A(6-) <=> (KDO)2-(lauroyl)-lipid IVA + myristoyl-[acyl-carrier protein] in the intracellular. R05075 (EC 2.3.1.-), encoded by A1122_15845.
- H(+) + CMP + (KDO)2-lipid IVA <=> (KDO)-lipid IVA + CMP-3-deoxy-D-manno-octulosonate in the intracellular. CMP-3-deoxy-D-manno-oct-2-ulosonate:(KDO)-lipid IVA 3-deoxy-D-manno-oct-2-ulosonate transferase (EC 2.4.99.13), encoded by A1122_04870.
- H(+) + (KDO)-lipid IVA + CMP <=> lipid IVA(4-) + CMP-3-deoxy-D-manno-octulosonate in the intracellular. CMP-3-deoxy-D-manno-oct-2-ulosonate:lipid IVA 3-deoxy-D-manno-oct-2-ulosonate transferase (EC 2.4.99.12), encoded by A1122_04870.
- H(+) + lipid IVA(4-) + ADP <=> lipid A disaccharide + ATP in the intracellular. ATP:2,3,2',3'-tetrakis(3-hydroxytetradecanoyl)-D-glucosaminyl-beta-D-1,6-glucosaminyl-alpha-phosphate 4-O'-phosphotransferase (EC 2.7.1.130), encoded by A1122_19110.
- H(+) + lipid A disaccharide + UDP <=> UDP-2,3-bis(3-hydroxytetradecanoyl)-D-glucosamine(2-) + lipid X(2-) in the intracellular. UDP-2,3-bis(3-hydroxytetradecanoyl)glucosamine:2,3-bis-(3-hydroxytetradecanoyl)-alpha-D-glucosaminyl-1-phosphate 2,3-bis(3-hydroxytetradecanoyl)-glucosaminyltransferase (EC 2.4.1.182), encoded by A1122_20735.
- 2 H(+) + lipid X(2-) + UMP(2-) <=> UDP-2,3-bis(3-hydroxytetradecanoyl)-D-glucosamine(2-) + H2O in the intracellular. UDP-2,3-bis[(3R)-3-hydroxymyristoyl]-alpha-D-glucosamine 2,3-bis[(3R)-3-hydroxymyristoyl]-beta-D-glucosaminyl 1-phosphate phosphohydrolase (EC 3.6.1.54), encoded by A1122_10585.
- UDP-2,3-bis(3-hydroxytetradecanoyl)-D-glucosamine(2-) + holo-[acyl-carrier protein] <=> (3R)-3-Hydroxytetradecanoyl-[acyl-carrier protein] + UDP-3-O-[(3R)-3-hydroxytetradecanoyl]-D-glucosamine(1-) in the intracellular. (3R)-3-hydroxymyristoyl-[acyl-carrier protein]:UDP-3-O-[(3R)-3-hydroxymyristoyl]-alpha-D-glucosamine N-acetyltransferase (EC 2.3.1.191), encoded by A1122_20750.
- UDP-3-O-[(3R)-3-hydroxytetradecanoyl]-N-acetyl-alpha-D-glucosamine + holo-[acyl-carrier protein] <=> (3R)-3-Hydroxytetradecanoyl-[acyl-carrier protein] + UDP-N-acetyl-alpha-D-glucosamine(2-) in the intracellular. (R)-3-Hydroxytetradecanoly-[acyl-carrier-protein]:UDP-N-acetyl-glucosamine 3-O-(3-hydroxytetradecanoyl)transferase (EC 2.3.1.129), encoded by A1122_20740.
- H2O + UDP-3-O-[(3R)-3-hydroxytetradecanoyl]-N-acetyl-alpha-D-glucosamine <=> UDP-3-O-[(3R)-3-hydroxytetradecanoyl]-D-glucosamine(1-) + acetate in the intracellular. UDP-3-O-[(3R)-3-hydroxymyristoyl]-N-acetylglucosamine amidohydrolase (EC 3.5.1.108), encoded by A1122_02275.
- H2O + D-glycero-alpha-D-manno-heptose 1,7-bisphosphate <=> D-glycero-alpha-D-manno-heptose 1-phosphate + phosphate in the intracellular. D-glycero-alpha-D-manno-heptose 1,7-bisphosphate 7-phosphohydrolase (EC 3.1.3.83), encoded by A1122_20645.
- sedoheptulose 7-phosphate(2-) <=> D-glycero-alpha-D-manno-heptose 7-phosphate in the intracellular. D-glycero-alpha-D-manno-heptose 7-phosphate aldose-ketose-isomerase (EC 5.3.1.28), encoded by A1122_09770.

Genes: A1122_19135, A1122_08000, A1122_19110, A1122_20735, A1122_09770, A1122_20645, A1122_01805, A1122_15845, A1122_04870, A1122_04855, A1122_10585, A1122_16060, A1122_20750, A1122_02275, A1122_20740

Subsystem: Lipopolysaccharide biosynthesis